the visual cycle I (vertebrates) in an organism or community that the file does not name
Subsystem of Mergem of  translated to metanetx (mergem v1.1.0) (natJimenez/eukaryo_methods), a genome-scale metabolic model of an organism or community that the file does not name. It holds 4 reactions and 18 genes.

1. lecithin:all-trans retinol acyltransferase
   an all-trans retinol-[cellular-retinol-binding-protein] + a phosphatidylcholine => a cellular-retinol-binding protein + an all-trans-retinyl ester + a 2-acyl-sn-glycero-3-phosphocholine  (cytosol)
   Genes: gp_EGV__NINE____FIVE____NINE____SEVEN____SIX______FOUR____SIX______ONE__

2. all-trans-retinyl-ester hydrolase
   an all-trans-retinyl ester + H2O => 11-cis-retinol + a fatty acid + H+  (cytosol)
   Genes: gp_EGV__NINE____THREE____NINE____SEVEN____FIVE______FOUR____SIX______ONE__

3. all-trans-retinol dehydrogenase
   all-trans-retinol + NADP+ <=> all-trans-retinal + NADPH + H+  (cytosol)
   Genes: gp_EGV__NINE____ONE____EIGHT____SIX____FOUR______FOUR____SIX______ONE__ or gp_EGV__NINE____EIGHT____FOUR____TWO____SEVEN______FOUR____SIX______ONE__ or gp_EGV__NINE____FIVE____ZERO____NINE____THREE______FOUR____SIX______ONE__ or gp_EGV__NINE____FIVE____ZERO____NINE____FOUR______FOUR____SIX______ONE__ or gp_EGV__NINE____ONE____EIGHT____SIX____THREE______FOUR____SIX______ONE__ or gp_EGW__ZERO____TWO____SEVEN____THREE____SIX______FOUR____SIX______ONE__ or gp_EGV__NINE____SIX____TWO____ONE____SIX______FOUR____SIX______ONE__ or gp_EGW__ZERO____FIVE____FOUR____TWO____ONE______FOUR____SIX______ONE__ or gp_EGW__ONE____FOUR____EIGHT____THREE____NINE______FOUR____SIX______ONE__

4. 11-cis-retinol dehydrogenase
   NAD+ + an 11-cis-retinol-[retinal-binding protein] => an 11-cis-retinal-[retinal-binding protein] + NADH + H+  (cytosol)
   Genes: gp_EGW__ZERO____TWO____TWO____FIVE____FIVE______FOUR____SIX______ONE__ or gp_EGW__ONE____TWO____FIVE____THREE____FIVE______FOUR____SIX______ONE__ or gp_EGW__ONE____TWO____FOUR____EIGHT____FOUR______FOUR____SIX______ONE__ or gp_EGW__ONE____TWO____FIVE____THREE____SIX______FOUR____SIX______ONE__ or gp_EGW__ONE____TWO____FOUR____EIGHT____THREE______FOUR____SIX______ONE__ or gp_EGW__ONE____TWO____FOUR____EIGHT____SIX______FOUR____SIX______ONE__ or gp_EGW__ONE____TWO____FOUR____EIGHT____FIVE______FOUR____SIX______ONE__

Genes: gp_EGV__NINE____FIVE____NINE____SEVEN____SIX______FOUR____SIX______ONE__, gp_EGV__NINE____ONE____EIGHT____SIX____FOUR______FOUR____SIX______ONE__, gp_EGV__NINE____EIGHT____FOUR____TWO____SEVEN______FOUR____SIX______ONE__, gp_EGV__NINE____FIVE____ZERO____NINE____THREE______FOUR____SIX______ONE__, gp_EGV__NINE____FIVE____ZERO____NINE____FOUR______FOUR____SIX______ONE__, gp_EGV__NINE____ONE____EIGHT____SIX____THREE______FOUR____SIX______ONE__, gp_EGW__ZERO____TWO____SEVEN____THREE____SIX______FOUR____SIX______ONE__, gp_EGV__NINE____SIX____TWO____ONE____SIX______FOUR____SIX______ONE__, gp_EGW__ZERO____FIVE____FOUR____TWO____ONE______FOUR____SIX______ONE__, gp_EGW__ONE____FOUR____EIGHT____THREE____NINE______FOUR____SIX______ONE__, gp_EGV__NINE____THREE____NINE____SEVEN____FIVE______FOUR____SIX______ONE__, gp_EGW__ZERO____TWO____TWO____FIVE____FIVE______FOUR____SIX______ONE__, gp_EGW__ONE____TWO____FIVE____THREE____FIVE______FOUR____SIX______ONE__, gp_EGW__ONE____TWO____FOUR____EIGHT____FOUR______FOUR____SIX______ONE__, gp_EGW__ONE____TWO____FIVE____THREE____SIX______FOUR____SIX______ONE__, gp_EGW__ONE____TWO____FOUR____EIGHT____THREE______FOUR____SIX______ONE__, gp_EGW__ONE____TWO____FOUR____EIGHT____SIX______FOUR____SIX______ONE__, gp_EGW__ONE____TWO____FOUR____EIGHT____FIVE______FOUR____SIX______ONE__